A KEGG organism pathway
Organism: Pseudomonas sp. NyZ201 (Prokaryotes > Bacteria > other Gammaproteobacteria > Pseudomonas)
Genes are placed on KEGG's reference pathway by orthology. The organism may not use every step.
Only part of this genome's gene assignments is listed here.

## Reaction sequence 1 (genes listed for only part of it)
1) UDP <=> dUDP. Reaction R02018.
2) dUDP <=> dUTP. ATP + dUDP <=> ADP + dUTP (R02331, EC 2.7.4.6). Catalysed by nucleoside-diphosphate kinase: ndk (ACPFMA_23990).
3) dUTP => dUMP. dUTP + H2O <=> dUMP + Diphosphate (R02100, EC 3.6.1.23). Catalysed by dUTP diphosphatase: dut (ACPFMA_28035).
4) dUMP => dTMP. Reaction R02101 or R06613.
5) dTMP => dTDP. ATP + dTMP <=> ADP + dTDP (R02094, EC 2.7.4.9). Catalysed by dTMP kinase: tmk (ACPFMA_08075).
6) dTDP <=> dTTP. ATP + dTDP <=> ADP + dTTP (R02093, EC 2.7.4.6). Catalysed by nucleoside-diphosphate kinase: ndk.

## Reaction sequence 2 (genes listed for only part of it)
1) IMP => N6-(1,2-Dicarboxyethyl)-AMP. Reaction R01135.
2) N6-(1,2-Dicarboxyethyl)-AMP => AMP. N6-(1,2-Dicarboxyethyl)-AMP <=> Fumarate + AMP (R01083, EC 4.3.2.2). Catalysed by adenylosuccinate lyase: purB (ACPFMA_10260).
3) AMP <=> ADP. ATP + AMP <=> 2 ADP (R00127, EC 2.7.4.3). Catalysed by adenylate kinase: adk (ACPFMA_22830).
4) ADP <=> ATP. ATP + NDP <=> ADP + Nucleoside triphosphate (R00331, EC 2.7.4.6). Catalysed by nucleoside-diphosphate kinase: ndk.

## Reaction sequence 3 (genes listed for only part of it)
1) IMP => Xanthosine 5'-phosphate. Reaction R01130.
2) Xanthosine 5'-phosphate => GMP. ATP + Xanthosine 5'-phosphate + Ammonia <=> AMP + Diphosphate + GMP (R01230, EC 6.3.5.2). Catalysed by GMP synthase (glutamine-hydrolysing): guaA (ACPFMA_23260). Alternatively: ATP + Xanthosine 5'-phosphate + L-Glutamine + H2O <=> AMP + Diphosphate + GMP + L-Glutamate (R01231, EC 6.3.5.2). Catalysed by GMP synthase (glutamine-hydrolysing): guaA.
3) GMP <=> GDP. ATP + GMP <=> ADP + GDP (R00332, EC 2.7.4.8). Catalysed by guanylate kinase: gmk (ACPFMA_28070).
4) GDP <=> GTP. ATP + GDP <=> ADP + GTP (R00330, EC 2.7.4.6). Catalysed by nucleoside-diphosphate kinase: ndk.

## Reaction sequence 4 (genes listed for only part of it)
1) ADP => dADP. Reaction R02017.
2) dADP <=> dATP. ATP + dADP <=> ADP + dATP (R01137, EC 2.7.4.6). Catalysed by nucleoside-diphosphate kinase: ndk.
3) New starting compound: GDP => dGDP. Reaction R02019.
4) dGDP <=> dGTP. ATP + dGDP <=> ADP + dGTP (R01857, EC 2.7.4.6). Catalysed by nucleoside-diphosphate kinase: ndk.
5) New starting compound: CDP => dCDP. Reaction R02024.
6) dCDP <=> dCTP. ATP + dCDP <=> ADP + dCTP (R02326, EC 2.7.4.6). Catalysed by nucleoside-diphosphate kinase: ndk.
7) New starting compound: UDP <=> dUDP. Reaction R02018.
8) dUDP <=> dUTP. Reaction R02331 (ndk), as in step 2 of reaction sequence 1.

## Reaction sequence 5 (genes listed for only part of it)
1) UMP <=> UDP. ATP + UMP <=> ADP + UDP (R00158, EC 2.7.4.22). Catalysed by uridylate kinase: pyrH (ACPFMA_22660).
2) UDP <=> UTP. ATP + UDP <=> ADP + UTP (R00156, EC 2.7.4.6). Catalysed by nucleoside-diphosphate kinase: ndk.
3) UTP => CTP. Reaction R00571 or R00573.
4) CTP <=> CDP. ATP + CDP <=> ADP + CTP (R00570, EC 2.7.4.6). Catalysed by nucleoside-diphosphate kinase: ndk.

## Further reactions
* IMP => Inosine. IMP + H2O <=> Inosine + Orthophosphate (R01126, EC 3.1.3.5, 3.1.3.-). Catalysed by 5'/3'-nucleotidase: surE (ACPFMA_22530); GMP/IMP 5'-nucleotidase: yrfG (ACPFMA_27230).
* AMP => Adenosine. AMP + H2O <=> Adenosine + Orthophosphate (R00183, EC 3.1.3.5). Catalysed by 5'/3'-nucleotidase: surE.
* Hypoxanthine => Xanthine. Hypoxanthine + NAD+ + H2O <=> Xanthine + NADH + H+ (R01768, EC 1.17.1.4). Catalysed by xanthine dehydrogenase large subunit: xdhB (ACPFMA_19380).
* GMP => Guanosine. GMP + H2O <=> Guanosine + Orthophosphate (R01227, EC 3.1.3.5, 3.1.3.-). Catalysed by 5'/3'-nucleotidase: surE; GMP/IMP 5'-nucleotidase: yrfG.
* AMP => Adenine. AMP + H2O <=> Adenine + D-Ribose 5-phosphate (R00182, EC 3.2.2.4). Catalysed by AMP nucleosidase: amn (ACPFMA_03680); pyrimidine/purine-5'-nucleotide nucleosidase: ppnN (ACPFMA_18235).
* dGMP => Deoxyguanosine. dGMP + H2O <=> Deoxyguanosine + Orthophosphate (R01968, EC 3.1.3.5). Catalysed by 5'/3'-nucleotidase: surE.
* dGMP <=> dGDP. ATP + dGMP <=> ADP + dGDP (R02090, EC 2.7.4.8). Catalysed by guanylate kinase: gmk.
* CMP => Cytosine. CMP + H2O <=> Cytosine + D-Ribose 5-phosphate (R00510, EC 3.2.2.10). Catalysed by pyrimidine/purine-5'-nucleotide nucleosidase: ppnN.
* Uracil => UMP. UMP + Diphosphate <=> Uracil + 5-Phospho-alpha-D-ribose 1-diphosphate (R00966, EC 2.4.2.9). Catalysed by uracil phosphoribosyltransferase: upp (ACPFMA_24705); pyrimidine operon attenuation protein / uracil phosphoribosyltransferase: pyrR (ACPFMA_26645).
* UMP => Uridine. UMP + H2O <=> Uridine + Orthophosphate (R00963, EC 3.1.3.5). Catalysed by 5'/3'-nucleotidase: surE.
* UMP => Uracil. UMP + H2O <=> Uracil + D-Ribose 5-phosphate (R12955, EC 3.2.2.10). Catalysed by pyrimidine/purine-5'-nucleotide nucleosidase: ppnN.
* CMP => Cytidine. CMP + H2O <=> Cytidine + Orthophosphate (R00511, EC 3.1.3.5). Catalysed by 5'/3'-nucleotidase: surE.
* CMP <=> CDP. ATP + CMP <=> ADP + CDP (R00512, EC 2.7.4.25). Catalysed by CMP/dCMP kinase: cmk (ACPFMA_07450).
* dUMP => dUDP. ATP + dUMP <=> ADP + dUDP (R02098, EC 2.7.4.9). Catalysed by dTMP kinase: tmk.
* dUMP => Deoxyuridine. dUMP + H2O <=> Deoxyuridine + Orthophosphate (R02102, EC 3.1.3.5). Catalysed by 5'/3'-nucleotidase: surE.
* dCMP => Deoxycytidine. dCMP + H2O <=> Deoxycytidine + Orthophosphate (R01664, EC 3.1.3.5). Catalysed by 5'/3'-nucleotidase: surE.
* dCMP <=> dCDP. ATP + dCMP <=> ADP + dCDP (R01665, EC 2.7.4.25). Catalysed by CMP/dCMP kinase: cmk.
* dCTP => dUTP. dCTP + H2O <=> dUTP + Ammonia (R02325, EC 3.5.4.13). Catalysed by dCTP deaminase: dcd (ACPFMA_06395).
* dTMP => Thymidine. dTMP + H2O <=> Thymidine + Orthophosphate (R01569, EC 3.1.3.5). Catalysed by 5'/3'-nucleotidase: surE.
* dTMP => Thymine. dTMP + H2O <=> Thymine + 2-Deoxy-D-ribose 1-phosphate (R12956, EC 3.2.2.10). Catalysed by pyrimidine/purine-5'-nucleotide nucleosidase: ppnN.
* dTTP => dTMP. dTTP + H2O <=> dTMP + Diphosphate (R11323, EC 3.6.1.9, 3.6.1.-). Catalysed by nucleoside triphosphate diphosphatase: mazG (ACPFMA_06915); nucleoside triphosphate pyrophosphatase: ACPFMA_23735.
* Xanthosine 5'-phosphate => Xanthosine. Xanthosine 5'-phosphate + H2O <=> Xanthosine + Orthophosphate (R02719, EC 3.1.3.5). Catalysed by 5'/3'-nucleotidase: surE.
* ATP => AMP. ATP + H2O <=> AMP + Diphosphate (R00087, EC 3.6.1.9). Catalysed by nucleoside triphosphate diphosphatase: mazG.
* GTP => GMP. GTP + H2O <=> GMP + Diphosphate (R00426, EC 3.6.1.9). Catalysed by nucleoside triphosphate diphosphatase: mazG.
* UTP => UMP. UTP + H2O <=> UMP + Diphosphate (R00662, EC 3.6.1.9, 3.6.1.-). Catalysed by nucleoside triphosphate diphosphatase: mazG; nucleoside triphosphate pyrophosphatase: ACPFMA_23735.
* CTP => CMP. CTP + H2O <=> CMP + Diphosphate (R00515, EC 3.6.1.9, 3.6.1.-). Catalysed by nucleoside triphosphate diphosphatase: mazG; nucleoside triphosphate pyrophosphatase: ACPFMA_23735.
* XTP => Xanthosine 5'-phosphate. XTP + H2O <=> Xanthosine 5'-phosphate + Diphosphate (R02720, EC 3.6.1.66). Catalysed by XTP/dITP diphosphohydrolase: rdgB (ACPFMA_01470).
* dIDP <=> dITP. ATP + dIDP <=> ADP + dITP (R03530, EC 2.7.4.6). Catalysed by nucleoside-diphosphate kinase: ndk.
* dITP => 2'-Deoxyinosine 5'-phosphate. dITP + H2O <=> 2'-Deoxyinosine 5'-phosphate + Diphosphate (R03531, EC 3.6.1.66). Catalysed by XTP/dITP diphosphohydrolase: rdgB.
* 2'-Deoxyinosine 5'-phosphate => Deoxyinosine. 2'-Deoxyinosine 5'-phosphate + H2O <=> Deoxyinosine + Orthophosphate (R12958, EC 3.1.3.5). Catalysed by 5'/3'-nucleotidase: surE.
* IDP <=> ITP. ATP + IDP <=> ADP + ITP (R00722, EC 2.7.4.6). Catalysed by nucleoside-diphosphate kinase: ndk.
* dAMP <=> dADP. ATP + dAMP <=> ADP + dADP (R01547, EC 2.7.4.3). Catalysed by adenylate kinase: adk.
* dAMP => Deoxyadenosine. dAMP + H2O <=> Deoxyadenosine + Orthophosphate (R02088, EC 3.1.3.5). Catalysed by 5'/3'-nucleotidase: surE.

This pathway is Nucleotide metabolism - Pseudomonas sp. NyZ201.
KEGG pathway psny01232
Class: Pathway map

## Modules complete in this genome
* Adenine ribonucleotide biosynthesis, IMP => ADP,ATP (M00049)
* Pyrimidine deoxyribonucleotide biosynthesis, UDP => dTTP (M00938)
